One subsystem of Lactobacillus delbrueckii subsp. lactis (Tjmoutinho/Lactobacillus), a genome-scale metabolic model of Lactobacillus delbrueckii subsp. lactis: 3 reactions and 2 genes.
The model file names no subsystems; reactions are grouped by the subsystem or pathway that their identifiers have in BiGG, VMH, KEGG or MetaCyc, so a group may be only a fragment of its pathway.

reaction | equation | compartment | EC | gene rule | PMID
beta-D-Galactosyl-1,4-beta-D-glucosylceramide galactohydrolase | H2O + LacCer <=> Galactose + Glucocerebroside | cytosol | 3.2.1.23 | 29397_._19_._peg_._1181 | -
beta-D-Galactosyl-1,4-beta-D-glucosylceramide galactohydrolase | H2O + LacCer <=> beta D-Galactose + Glucocerebroside | cytosol | 3.2.1.23 | 29397_._19_._peg_._1181 | -
Sphingomyelin cholinephosphohydrolase | H2O + Sphingomyelin <=> H+ + Ceramide + Phosphocholine | cytosol | 3.1.4.12 | 29397_._19_._peg_._850 | -

Genes: 29397_._19_._peg_._1181, 29397_._19_._peg_._850

Subsystem: Sphingolipid metabolism